A KEGG organism pathway
Organism: Helicobacter pylori Aklavik86 (Prokaryotes > Bacteria > Campylobacterota > Helicobacter)
Genes are placed on KEGG's reference pathway by orthology. The organism may not use every step.

[Reaction sequence 1]
Step 1: Pantothenate => D-4'-Phosphopantothenate. ATP + Pantothenate <=> ADP + D-4'-Phosphopantothenate (R03018, EC 2.7.1.33). Catalysed by type III pantothenate kinase: HPAKL86_02745.
Step 2: D-4'-Phosphopantothenate => (R)-4'-Phosphopantothenoyl-L-cysteine. CTP + D-4'-Phosphopantothenate + L-Cysteine <=> CMP + Diphosphate + (R)-4'-Phosphopantothenoyl-L-cysteine (R04231, EC 6.3.2.5). Catalysed by phosphopantothenoylcysteine decarboxylase / phosphopantothenate---cysteine ligase: HPAKL86_02845.
Step 3: (R)-4'-Phosphopantothenoyl-L-cysteine => Pantetheine 4'-phosphate. (R)-4'-Phosphopantothenoyl-L-cysteine <=> Pantetheine 4'-phosphate + CO2 (R03269, EC 4.1.1.36). Catalysed by phosphopantothenoylcysteine decarboxylase / phosphopantothenate---cysteine ligase: HPAKL86_02845.
Step 4: Pantetheine 4'-phosphate <=> Dephospho-CoA. ATP + Pantetheine 4'-phosphate <=> Diphosphate + Dephospho-CoA (R03035, EC 2.7.7.3). Catalysed by pantetheine-phosphate adenylyltransferase: coaD (HPAKL86_00565).
Step 5: Dephospho-CoA => CoA. ATP + Dephospho-CoA <=> ADP + CoA (R00130, EC 2.7.1.24). Catalysed by dephospho-CoA kinase: coaE (HPAKL86_02890).

[Reaction sequence 2 (genes listed for only part of it)]
Step 1: L-Valine <=> 3-Methyl-2-oxobutanoic acid. L-Valine + 2-Oxoglutarate <=> 3-Methyl-2-oxobutanoic acid + L-Glutamate (R01214, EC 2.6.1.42). Catalysed by branched-chain amino acid aminotransferase: HPAKL86_06995.
Step 2: 3-Methyl-2-oxobutanoic acid => 2-Dehydropantoate. 5,10-Methylenetetrahydrofolate + 3-Methyl-2-oxobutanoic acid + H2O <=> Tetrahydrofolate + 2-Dehydropantoate (R01226, EC 2.1.2.11). Catalysed by 3-methyl-2-oxobutanoate hydroxymethyltransferase: panB (HPAKL86_03020).
Step 3: 2-Dehydropantoate <=> (R)-Pantoate. Reaction R02472. No gene is listed for this step.
Step 4: New starting compound: L-Aspartate => beta-Alanine. L-Aspartate <=> beta-Alanine + CO2 (R00489, EC 4.1.1.11). Catalysed by aspartate 1-decarboxylase: HPAKL86_00085.
Step 5: (R)-Pantoate + beta-Alanine => Pantothenate. ATP + (R)-Pantoate + beta-Alanine <=> AMP + Diphosphate + Pantothenate (R02473, EC 6.3.2.1). Catalysed by pantoate--beta-alanine ligase: panC (HPAKL86_00030).

[Further reactions]
  CoA + Apo-[acyl-carrier protein] => Acyl-carrier protein + Adenosine 3',5'-bisphosphate. CoA + Apo-[acyl-carrier protein] <=> Adenosine 3',5'-bisphosphate + Acyl-carrier protein (R01625, EC 2.7.8.7). Catalysed by holo-[acyl-carrier protein] synthase: acpS (HPAKL86_04175).
  (S)-2-Acetolactate => (R)-2,3-Dihydroxy-3-methylbutanoate. (R)-2,3-Dihydroxy-3-methylbutanoate + NADP+ <=> (S)-2-Acetolactate + NADPH + H+ (R04439, EC 1.1.1.86). Catalysed by ketol-acid reductoisomerase: HPAKL86_03515.
  Pantetheine => Pantetheine 4'-phosphate. ATP + Pantetheine <=> ADP + Pantetheine 4'-phosphate (R02971, EC 2.7.1.33). Catalysed by type III pantothenate kinase: HPAKL86_02745.
  N-((R)-Pantothenoyl)-L-cysteine => (R)-4'-Phosphopantothenoyl-L-cysteine. ATP + N-((R)-Pantothenoyl)-L-cysteine <=> ADP + (R)-4'-Phosphopantothenoyl-L-cysteine (R04391, EC 2.7.1.33). Catalysed by type III pantothenate kinase: HPAKL86_02745.

Name of this pathway: Pantothenate and CoA biosynthesis - Helicobacter pylori Aklavik86
KEGG pathway hpyk00770
Class: Metabolism > Metabolism of cofactors and vitamins

[Modules complete in this genome]
  Coenzyme A biosynthesis, pantothenate => CoA (M00120)
